One subsystem of EMBL GEMs Thermus scotoductus SA 01, a genome-scale metabolic model of Thermus scotoductus SA 01: 8 reactions and 4 genes.
The model file names no subsystems; reactions are grouped by the subsystem or pathway that their identifiers have in BiGG, VMH, KEGG or MetaCyc, so a group may be only a fragment of its pathway.

reaction | equation | compartment | EC | gene rule | PMID
3  nucleotidase  3  AMP | H2O + 3'-AMP → Adenosine + Phosphate | cytosol | 3.1.3.6 | WP_015716425.1 | -
3  nucleotidase  3  UMP | H2O + 3'-UMP → Phosphate + Uridine | cytosol | 3.1.3.6 | WP_015716425.1 | -
3  nucleotidase  3  cMP | H2O + 3'-cmp → Cytidine + Phosphate | cytosol | 3.1.3.6 | WP_015716425.1 | -
3  nucleotidase  guanosine 3  phosphate | H2O + 3'-GMP → Guanosine + Phosphate | cytosol | 3.1.3.6 | WP_015716425.1 | -
Deoxycytidine kinase | ATP + Deoxycytidine → ADP + DCMP + H+ | cytosol | 2.7.1.145, 2.7.1.213, 2.7.1.74 | WP_015717747.1 | -
Deoxyinosine kinase | ATP + Deoxyinosine → ADP + DIMP | cytosol | - | WP_015717746.1 | -
NAD kinase  dTTP | DTTP + NAD+ → DTDP + H+ + NADP+ | cytosol | 2.7.1.23 | - | -
Phosphoribosylaminoimidazole synthetase | ATP + 2-(Formamido)-N1-(5-phospho-D-ribosyl)acetamidine → ADP + 5-amino-1-(5-phospho-D-ribosyl)imidazole + H+ + Phosphate | cytosol | 6.3.3.1 | WP_015716086.1 | -

Subsystem: Nucleotides and nucleic acids